One subsystem of bin1 (pavan-kumar-s/community_modelling), a genome-scale metabolic model of an organism or community that the file does not name: 10 reactions and 9 genes.

1. L-Serine hydro-lyase (adding homocysteine), EC 4.2.1.22, 4.2.1.21
   L-Serine + Homocysteine ⇌ H2O + Cystathionine  (cytosol)
   Genes: NODE_1_1155642_1157003

2. L-cystathionine cysteine-lyase (deaminating; 2-oxobutanoate-forming), EC 4.4.1.1, 4.2.1.15
   H2O + Cystathionine → NH3 + 2-Oxobutyrate + L-Cysteine  (cytosol)
   Genes: NODE_3_203391_202396

3. L-Cysteine hydrogen-sulfide-lyase (deaminating; pyruvate-forming), EC 4.4.1.13, 4.4.1.6, 4.4.1.8
   H2O + L-Cysteine → H+ + Pyruvate + NH3 + H2S  (cytosol)
   Genes: NODE_1_1322808_1323977 or NODE_1_1155642_1157003 or NODE_1_1157031_1158164 or NODE_1_1480592_1482124 or NODE_2_492049_493233 or NODE_35_25055_23901 or NODE_3_203391_202396

4. L-Cystine L-Cysteine-lyase (deaminating), EC 4.4.1.13, 4.4.1.6, 4.4.1.8
   H2O + L-Cystine ⇌ Pyruvate + NH3 + Thiocysteine  (cytosol)
   Genes: NODE_1_1322808_1323977 or NODE_1_1155642_1157003 or NODE_1_1157031_1158164 or NODE_1_1480592_1482124 or NODE_2_492049_493233 or NODE_35_25055_23901 or NODE_3_203391_202396

5. L-serine hydro-lyase (adding hydrogen sulfide, L-cysteine-forming), EC 4.2.1.22, 4.2.1.21
   H+ + L-Serine + H2S ⇌ H2O + L-Cysteine  (cytosol)
   Genes: NODE_1_1155642_1157003

6. Selenomethionine methanethiol-lyase (deaminating), EC 4.4.1.1, 4.2.1.15
   H2O + Selenomethionine ⇌ NH3 + 2-Oxobutyrate + Methaneselenol  (cytosol)
   Genes: NODE_1_1157013_1158161 or NODE_3_203391_202396 or NODE_35_25091_23907

7. Selenocystathionine Lysteine-lyase (deaminating), EC 4.4.1.1, 4.2.1.15
   H2O + Selenocystathionine ⇌ NH3 + 2-Oxobutyrate + Selenocysteine  (cytosol)
   Genes: NODE_3_203391_202396

8. L-Serine hydro-lyase (adding homocysteine), EC 4.2.1.22, 4.2.1.21
   L-Serine + Selenohomocysteine ⇌ H2O + Selenocystathionine  (cytosol)
   Genes: NODE_1_1155642_1157003

9. 2-Aminobut-2-enoate aminohydrolase (spontaneous), EC 4.4.1.1, 4.2.1.15
   H2O + 2-Aminobut-2-enoate → NH3 + 2-Oxobutyrate  (cytosol)
   Genes: NODE_1_1157013_1158161 or NODE_3_203391_202396 or NODE_35_25091_23907

10. L-serine hydro-lyase (adding homocysteine; L-cystathionine-forming), EC 4.2.1.22, 4.2.1.21
   L-Serine + Homocysteine ⇌ H2O + (2R)-2-azaniumyl-4-{[(2R)-2-azaniumyl-2-carboxylatoethyl]sulfanyl}butanoate  (cytosol)
   Genes: NODE_1_1155642_1157003

Subsystem: L-cysteine biosynthesis III (from L-homocysteine)